One subsystem of Path2Models BMID000000142115, a genome-scale metabolic model of Pseudomonas stutzeri CCUG 29243: 11 reactions and 6 genes.
The model assigns no subsystems; reactions are grouped by the KEGG pathway of their KEGG reaction, so a group may be only a fragment of its pathway. Arrows are two-way because the pipeline did not curate directions.

- H2O + 5-Fluoromuconolactone <=> 2 H(+) + maleylacetate + fluoride in the intracellular. 5-fluoromuconolactone lactonohydrolase (EC 3.1.1.45), encoded by A458_15415. KEGG R08120.
- H2O + 4-Fluoromuconolactone <=> 2 H(+) + maleylacetate + fluoride in the intracellular. 4-fluoromuconolactone lactonohydrolase (EC 3.1.1.45), encoded by A458_15415. KEGG R08121.
- H(+) + 3-Fluoro-cis,cis-muconate <=> 4-Fluoromuconolactone in the intracellular. 4-fluoromuconolactone lyase (decyclizing) (EC 5.5.1.1), encoded by A458_09180. KEGG R08116.
- H(+) + NADH(2-) + dioxygen + 3-fluorobenzoate <=> NAD(+) + 5-Fluorocyclohexadiene-cis,cis-1,2-diol-1-carboxylate in the intracellular. 3-fluorobenzoate,NADH:oxygen oxidoreductase (1,2-hydroxylating) (EC 1.14.12.10), encoded by A458_09155 or A458_09160 or A458_09165. KEGG R08109.
- H(+) + NAD(+) + 5-Fluorocyclohexadiene-cis,cis-1,2-diol-1-carboxylate <=> H(+) + NADH(2-) + CO(2) + 4-Fluorocatechol in the intracellular. 5-Fluorocyclohexadiene-cis,cis-1,2-diol-1-carboxylate:NAD+oxidoreductase (decarboxylating) (EC 1.3.1.25), encoded by A458_09170. KEGG R08112.
- H(+) + NAD(+) + 4-Fluorocyclohexadiene-cis,cis-1,2-diol-1-carboxylate <=> H(+) + NADH(2-) + CO(2) + 4-Fluorocatechol in the intracellular. 4-fluorocyclohexadiene-cis,cis-1,2-diol-1-carboxylate:NAD+oxidoreductase (decarboxylating) (EC 1.3.1.25), encoded by A458_09170. KEGG R08113.
- H(+) + NAD(+) + 3-Fluorocyclohexadiene-cis,cis-1,2-diol-1-carboxylate <=> H(+) + NADH(2-) + CO(2) + 3-fluorocatechol in the intracellular. 3-fluorocyclohexadiene-cis,cis-1,2-diol-1-carboxylate:NAD+oxidoreductase (decarboxylating) (EC 1.3.1.25), encoded by A458_09170. KEGG R08111.
- H(+) + NADH(2-) + dioxygen + 4-fluorobenzoate <=> NAD(+) + 4-Fluorocyclohexadiene-cis,cis-1,2-diol-1-carboxylate in the intracellular. 4-fluorobenzoate,NADH:oxygen oxidoreductase (1,2-hydroxylating) (EC 1.14.12.10), encoded by A458_09155 or A458_09160 or A458_09165. KEGG R08110.
- H(+) + NADH(2-) + dioxygen + 2-fluorobenzoate <=> NAD(+) + 2-Fluorocyclohexadiene-cis,cis-1,2-diol-1-carboxylate in the intracellular. 2-fluorobenzoate,NADH:oxygen oxidoreductase (1,2-hydroxylating) (EC 1.14.12.10), encoded by A458_09155 or A458_09160 or A458_09165. KEGG R08100.
- H(+) + NADH(2-) + dioxygen + 2-fluorobenzoate <=> NAD(+) + 6-Fluorocyclohexadiene-cis,cis-1,2-diol-1-carboxylate in the intracellular. 2-fluorobenzoate,NADH:oxygen oxidoreductase (1,2-hydroxylating) (EC 1.14.12.10), encoded by A458_09155 or A458_09160 or A458_09165. KEGG R08101.
- H(+) + NADH(2-) + dioxygen + 3-fluorobenzoate <=> NAD(+) + 3-Fluorocyclohexadiene-cis,cis-1,2-diol-1-carboxylate in the intracellular. 3-fluorobenzoate,NADH:oxygen oxidoreductase (1,2-hydroxylating) (EC 1.14.12.10), encoded by A458_09155 or A458_09160 or A458_09165. KEGG R08108.

Genes: A458_15415, A458_09155, A458_09160, A458_09165, A458_09170, A458_09180

Subsystem: Fluorobenzoate degradation